Pyruvate metabolism in Escherichia coli O176:H45 (genome 2810408.4)
Subsystem of BiGGr 2810408_4, a genome-scale metabolic model of Escherichia coli O176:H45 (genome 2810408.4). It holds 9 reactions and 24 genes.
The model file names no subsystems; reactions are grouped by the subsystem or pathway that their identifiers have in BiGG, VMH, KEGG or MetaCyc, so a group may be only a fragment of its pathway.

1. acetate kinase (ACKr), EC 2.7.2.1, 2.7.2.15
   acetate + ATP(4-) ⇌ acetyl phosphate(2-) + ADP(3-)  (cytosol)
   Genes: GBDBDDFG_01422 or GBDBDDFG_01918 or GBDBDDFG_00582
   Rhea 11352

2. phosphotransacetylase (PTAr), EC 2.3.1.8
   acetyl-CoA(4-) + phosphate ⇌ acetyl phosphate(2-) + coenzyme A(4-)  (cytosol)
   Genes: GBDBDDFG_01421 or GBDBDDFG_01258
   Rhea 19521

3. acetaldehyde dehydrogenase (acetylating) (ACALD), EC 1.2.1.10
   acetaldehyde + coenzyme A(4-) + NAD(1-) ⇌ acetyl-CoA(4-) + hydron + NADH(2-)  (cytosol)
   Genes: GBDBDDFG_03427 or GBDBDDFG_02505
   Rhea 23288

4. alcohol dehydrogenase (ethanol) (ALCD2x), EC 1.1.1.1, 1.1.1.71
   ethanol + NAD(1-) ⇌ acetaldehyde + hydron + NADH(2-)  (cytosol)
   Genes: GBDBDDFG_02505 or GBDBDDFG_02289
   Rhea 25290

5. oxaloacetate decarboxylase (OAADC), EC 1.1.1.38, 1.1.1.40, 4.1.1.3
   hydron + oxaloacetate(2-) → CO2 + pyruvate  (cytosol)
   Genes: GBDBDDFG_01917
   Rhea 15641

6. pyruvate formate lyase (PFL), EC 2.3.1.54
   coenzyme A(4-) + pyruvate → acetyl-CoA(4-) + formate  (cytosol)
   Genes: (GBDBDDFG_02811 and GBDBDDFG_02810) or (GBDBDDFG_02811 and GBDBDDFG_00583) or (GBDBDDFG_04182 and GBDBDDFG_04181) or (GBDBDDFG_02811 and GBDBDDFG_02810 and GBDBDDFG_01128)
   Rhea 11844

7. Formate-hydrogen lyase (FHL)
   formate + hydron → CO2 + dihydrogen  (cytosol)
   Genes: GBDBDDFG_04039 and GBDBDDFG_01016 and GBDBDDFG_01015 and GBDBDDFG_01014 and GBDBDDFG_01018 and GBDBDDFG_01017 and GBDBDDFG_01019
   Rhea 27610 Closed in the default model.

8. D-lactate dehydrogenase (LDH_D), EC 1.1.1.28
   (R)-lactate + NAD(1-) ⇌ hydron + NADH(2-) + pyruvate  (cytosol)
   Genes: GBDBDDFG_02389
   Rhea 16369

9. acetyl-CoA synthetase (ACS), EC 6.2.1.1
   acetate + ATP(4-) + coenzyme A(4-) → acetyl-CoA(4-) + adenosine 5'-monophosphate(2-) + diphosphate(3-)  (cytosol)
   Genes: GBDBDDFG_04050
   Rhea 23176